One subsystem of Rectum.out.p_ctg.gfa.seq.fa.len.linear.fa.bin.1271 (ParkinsonLab/ChickenGIT_modeling), a genome-scale metabolic model of an organism or community that the file does not name: 20 reactions and 21 genes.

reaction | equation | compartment | EC | gene rule | PMID
L-Tyrosine:tRNA(Tyr) ligase (AMP-forming) | ATP + L-Tyrosine + tRNA(Tyr) ⇌ PPi + H+ + AMP + L-Tyrosyl-tRNA(Tyr) | cytosol | 6.1.1.1 | sequence_1_682251_681049 | -
L-Alanine:tRNA(Ala) ligase (AMP-forming) | ATP + L-Alanine + tRNA(Ala) ⇌ PPi + H+ + AMP + L-Alanyl-tRNA | cytosol | 6.1.1.7 | sequence_1_1005565_1003817 | -
L-Arginine:tRNA(Arg) ligase (AMP-forming) | ATP + L-Arginine + tRNA(Arg) ⇌ PPi + H+ + AMP + L-Arginyl-tRNA | cytosol | 6.1.1.19 | sequence_1_350596_352290 | -
L-Asparagine:tRNA(Asn) ligase (AMP-forming) | ATP + L-Asparagine + tRNA(Asn) ⇌ PPi + H+ + AMP + Asn-tRNA(Asn) | cytosol | 6.1.1.22 | sequence_1_1259625_1258237 | -
L-Cysteine:tRNA(Cys) ligase (AMP-forming) | ATP + L-Cysteine + tRNA(Cys) ⇌ PPi + H+ + AMP + L-Cysteinyl-tRNA(Cys) | cytosol | 6.1.1.16 | sequence_1_146609_147988 | -
L-Glutamine:tRNA(Gln) ligase (AMP-forming) | ATP + L-Glutamine + tRNA(Gln) ⇌ PPi + H+ + AMP + Gln-tRNA(Gln) | cytosol | 6.1.1.18 | - | -
Glycine:tRNA(Gly) ligase (AMP-forming) | ATP + Glycine + tRNA(Gly) → PPi + H+ + AMP + Glycyl-tRNA(Gly) | cytosol | 6.1.1.14 | sequence_1_1002311_1001001 | -
L-Histidine:tRNA(His) ligase (AMP-forming) | ATP + L-Histidine + tRNA(His) ⇌ PPi + H+ + AMP + L-Histidyl-tRNA(His) | cytosol | 6.1.1.21 | sequence_1_401750_403024 | -
L-Isoleucine:tRNA(Ile) ligase (AMP-forming) | ATP + L-Isoleucine + tRNA(Ile) → PPi + H+ + AMP + L-Isoleucyl-tRNA(Ile) | cytosol | 6.1.1.5 | sequence_1_1014446_1011768 or sequence_1_843113_840354 | -
L-Leucine:tRNA(Leu) ligase (AMP-forming) | ATP + L-Leucine + tRNA(Leu) ⇌ PPi + H+ + AMP + L-Leucyl-tRNA | cytosol | 6.1.1.4 | sequence_1_1166378_1163886 | -
L-Methionine:tRNAMet ligase (AMP-forming) | ATP + L-Methionine + tRNA(Met) ⇌ PPi + H+ + AMP + L-Methionyl-tRNA | cytosol | 6.1.1.10 | sequence_1_303941_305497 | -
L-Phenylalanine:tRNA(Ala) ligase (AMP-forming) | ATP + L-Phenylalanine + tRNA(Phe) ⇌ PPi + H+ + AMP + L-Phenylalanyl-tRNA(Phe) | cytosol | 6.1.1.20 | sequence_1_35508_36524 and sequence_1_36586_38988 | -
L-Proline:tRNA(Pro) ligase (AMP-forming) | ATP + L-Proline + tRNA(Pro) ⇌ PPi + 2 H+ + AMP + L-Prolyl-tRNA(Pro) | cytosol | 6.1.1.15 | sequence_1_1257120_1255687 | -
L-Serine:tRNA(Ser) ligase (AMP-forming) | ATP + L-Serine + tRNA(Ser) ⇌ PPi + 2 H+ + AMP + L-Seryl-tRNA(Ser) | cytosol | 6.1.1.11 | sequence_2_85164_83908 | -
L-Threonine:tRNA(Thr) ligase (AMP-forming) | ATP + L-Threonine + tRNA(Thr) ⇌ PPi + 2 H+ + AMP + L-Threonyl-tRNA(Thr) | cytosol | 6.1.1.3 | sequence_1_624678_622999 | -
L-Tryptophan -tRNA(Trp) ligase (AMP-forming) | ATP + L-Tryptophan + tRNA(Trp) → PPi + H+ + AMP + L-Tryptophanyl-tRNA(Trp) | cytosol | 6.1.1.2 | sequence_1_975815_974811 | -
L-Valine:tRNAVal ligase (AMP-forming) | ATP + L-Valine + tRNA(Val) ⇌ PPi + H+ + AMP + L-Valyl-tRNA(Val) | cytosol | 6.1.1.9 | sequence_1_1014446_1011768 or sequence_1_843113_840354 | -
L-Aspartate:tRNA(Asp) ligase (AMP-forming) | ATP + L-Aspartate + tRNA(Asp) ⇌ PPi + H+ + AMP + L-Aspartyl-tRNA(Asp) | cytosol | 6.1.1.23 | sequence_1_202657_204387 or sequence_2_153330_151582 | -
L-Glutamate:tRNA(Glu) ligase (AMP-forming) | ATP + L-Glutamate + tRNA-Glu → PPi + H+ + AMP + L-Glutamyl-tRNA-Glu | cytosol | 6.1.1.24 | sequence_2_88139_86595 | -
Lysyl-tRNA synthetase | ATP + L-Lysine + tRNA(Lys) ⇌ PPi + H+ + AMP + L-Lysine-tRNA (Lys) | cytosol | 6.1.1.6 | sequence_1_70453_71946 | -

Genes: sequence_1_682251_681049, sequence_1_1005565_1003817, sequence_1_350596_352290, sequence_1_1259625_1258237, sequence_1_146609_147988, sequence_1_1002311_1001001, sequence_1_401750_403024, sequence_1_1014446_1011768, sequence_1_843113_840354, sequence_1_1166378_1163886, sequence_1_303941_305497, sequence_1_35508_36524, sequence_1_36586_38988, sequence_1_1257120_1255687, sequence_2_85164_83908, sequence_1_624678_622999, sequence_1_975815_974811, sequence_1_202657_204387, sequence_2_153330_151582, sequence_2_88139_86595, sequence_1_70453_71946

Subsystem: tRNA charging